# Glycine, serine and threonine metabolism - Rickettsia prowazekii Breinl
KEGG pathway rpl00260
Organism: Rickettsia prowazekii Breinl (Prokaryotes > Bacteria > Alphaproteobacteria > Rickettsia)
Genes are placed on KEGG's reference pathway by orthology. The organism may not use every step.
Class: Metabolism > Amino acid metabolism

Reactions:
L-Aspartate => 4-Phospho-L-aspartate. ATP + L-Aspartate <=> ADP + 4-Phospho-L-aspartate (R00480, EC 2.7.2.4). Catalysed by aspartate kinase: H375_7710.
4-Phospho-L-aspartate => L-Aspartate 4-semialdehyde. L-Aspartate 4-semialdehyde + Orthophosphate + NADP+ <=> 4-Phospho-L-aspartate + NADPH + H+ (R02291, EC 1.2.1.11). Catalysed by aspartate-semialdehyde dehydrogenase: H375_2970.
Glycine <=> L-Serine. 5,10-Methylenetetrahydrofolate + Glycine + H2O <=> Tetrahydrofolate + L-Serine (R00945, EC 2.1.2.1). Catalysed by glycine hydroxymethyltransferase: H375_7820.
Dihydrolipoylprotein => Lipoylprotein. Dihydrolipoylprotein + NAD+ <=> Lipoylprotein + NADH + H+ (R03815, EC 1.8.1.4). Catalysed by dihydrolipoyl dehydrogenase: H375_7180.
Glycine => 5-Aminolevulinate. Succinyl-CoA + Glycine <=> 5-Aminolevulinate + CoA + CO2 (R00830, EC 2.3.1.37). Catalysed by 5-aminolevulinate synthase: H375_6770.
L-Serine => Phosphatidylserine. CDP-diacylglycerol + L-Serine <=> CMP + Phosphatidylserine (R01800, EC 2.7.8.8). Catalysed by CDP-diacylglycerol---serine O-phosphatidyltransferase: H375_3750.
